# Cardiolipin Biosynthesis CL(20:2(11Z,14Z)/22:5(7Z,10Z,13Z,16Z,19Z)/18:1(9Z)/16:1(9Z)) (SMP0254698)

Organism: Homo sapiens
Category: Metabolite Pathway / Metabolic

## Description
Cardiolipin (CL) is an important component of the inner mitochondrial membrane where it constitutes about 20% of the total lipid composition. It is essential for the optimal function of numerous enzymes that are involved in mitochondrial energy metabolism (Wikipedia). Cardiolipin biosynthesis occurs mainly in the mitochondria, but there also exists an alternative synthesis route for CDP-diacylglycerol that takes place in the endoplasmic reticulum. This second route may supplement this pathway. All membrane-localized enzymes are coloured dark green in the image. First, dihydroxyacetone phosphate (or glycerone phosphate) from glycolysis is used by the cytosolic enzyme glycerol-3-phosphate dehydrogenase [NAD(+)] to synthesize sn-glycerol 3-phosphate. Second, the mitochondrial outer membrane enzyme glycerol-3-phosphate acyltransferase esterifies an acyl-group to the sn-1 position of sn-glycerol 3-phosphate to form 1-acyl-sn-glycerol 3-phosphate (lysophosphatidic acid or LPA). Third, the enzyme 1-acyl-sn-glycerol-3-phosphate acyltransferase converts LPA into phosphatidic acid (PA or 1,2-diacyl-sn-glycerol 3-phosphate) by esterifying an acyl-group to the sn-2 position of the glycerol backbone. PA is then transferred to the inner mitochondrial membrane to continue cardiolipin synthesis. Fourth, magnesium-dependent phosphatidate cytidylyltransferase catalyzes the conversion of PA into CDP-diacylglycerol. Fifth, CDP-diacylglycerol--glycerol-3-phosphate 3-phosphatidyltransferase synthesizes phosphatidylglycerophosphate (PGP). Sixth, phosphatidylglycerophosphatase and protein-tyrosine phosphatase dephosphorylates PGP to form phosphatidylglycerol (PG). Last, cardiolipin synthase catalyzes the synthesis of cardiolipin by transferring a phosphatidyl group from a second CDP-diacylglycerol to PG. It requires a divalent metal cation cofactor.

## Reactions among these elements
1. Dihydroxyacetone phosphate + NADH => Glycerol 3-phosphate + NAD; catalyst: Glycerol-3-phosphate dehydrogenase [NAD(+)], cytoplasmic (GPD1)
2. Eicosadienoyl-CoA + Glycerol 3-phosphate => Coenzyme A + LysoPA(20:2(11Z,14Z)/0:0); catalyst: Glycerol-3-phosphate acyltransferase (GPAM)
3. LysoPA(20:2(11Z,14Z)/0:0) + Clupanodonoyl-CoA => Coenzyme A + PA(20:2(11Z,14Z)/22:5(7Z,10Z,13Z,16Z,19Z)); catalyst: 1-Acyl-sn-glycerol-3-phosphate acyltransferase epsilon

## Proteins
Glycerol-3-phosphate dehydrogenase [NAD(+)], cytoplasmic (GPD1, P21695); 1-Acyl-sn-glycerol-3-phosphate acyltransferase epsilon (AGPAT5, Q9NUQ2); Phosphatidate cytidylyltransferase 2 (CDS2, O95674); CDP-diacylglycerol--glycerol-3-phosphate 3-phosphatidyltransferase, mitochondrial (PGS1, Q32NB8); Phosphatidylglycerophosphatase and protein-tyrosine phosphatase 1 (PTPMT1, Q8WUK0); Cardiolipin synthase (CRLS1, Q9UJA2); Glycerol-3-phosphate acyltransferase

## Genes in the diagram
GPAM

## Metabolites
CDP-DG(18:1(9Z)/16:1(9Z)); Clupanodonoyl-CoA; Coenzyme A; Cytidine monophosphate; Cytidine triphosphate; Dihydroxyacetone phosphate; Eicosadienoyl-CoA; Glycerol 3-phosphate; Hydrogen Ion; LysoPA(20:2(11Z,14Z)/0:0); NAD; NADH; PA(20:2(11Z,14Z)/22:5(7Z,10Z,13Z,16Z,19Z)); PG(16:0/16:0); Phosphate; Pyrophosphate; Water

## References
PMID 16678169, PMID 21173190, PMID 22409430, PMID 16460752, PMID 24549054, PMID 7772607, PMID 14702039, PMID 17974005